# Nucleotide metabolism - Mycolicibacterium doricum
KEGG pathway mdr01232
Organism: Mycolicibacterium doricum (Prokaryotes > Bacteria > Actinomycetota > Mycolicibacterium)
Projected from a reference pathway through KEGG orthologs, so not all of it need apply to this organism.
Class: Pathway map

Deoxyribonucleotide biosynthesis, ADP/GDP/CDP/UDP => dATP/dGTP/dCTP/dUTP (module M00053, complete in this genome):
1. ADP => dADP. dADP + Thioredoxin disulfide + H2O <=> Thioredoxin + ADP (R02017, EC 1.17.4.1). Catalysed by ribonucleoside-diphosphate reductase alpha chain: nrdE2 (MDOR_12270); ribonucleoside-diphosphate reductase beta chain: nrdF2 (MDOR_12320), MDOR_29570.
2. dADP <=> dATP. ATP + dADP <=> ADP + dATP (R01137, EC 2.7.4.6). Catalysed by nucleoside-diphosphate kinase: ndk (MDOR_26150).
3. New starting compound: GDP => dGDP. dGDP + Thioredoxin disulfide + H2O <=> GDP + Thioredoxin (R02019, EC 1.17.4.1). Catalysed by ribonucleoside-diphosphate reductase alpha chain: nrdE2; ribonucleoside-diphosphate reductase beta chain: nrdF2, MDOR_29570.
4. dGDP <=> dGTP. ATP + dGDP <=> ADP + dGTP (R01857, EC 2.7.4.6). Catalysed by nucleoside-diphosphate kinase: ndk.
5. New starting compound: CDP => dCDP. dCDP + Thioredoxin disulfide + H2O <=> Thioredoxin + CDP (R02024, EC 1.17.4.1). Catalysed by ribonucleoside-diphosphate reductase alpha chain: nrdE2; ribonucleoside-diphosphate reductase beta chain: nrdF2, MDOR_29570.
6. dCDP <=> dCTP. ATP + dCDP <=> ADP + dCTP (R02326, EC 2.7.4.6). Catalysed by nucleoside-diphosphate kinase: ndk.
7. New starting compound: UDP <=> dUDP. dUDP + Thioredoxin disulfide + H2O <=> Thioredoxin + UDP (R02018, EC 1.17.4.1). Catalysed by ribonucleoside-diphosphate reductase alpha chain: nrdE2; ribonucleoside-diphosphate reductase beta chain: nrdF2, MDOR_29570.
8. dUDP <=> dUTP. ATP + dUDP <=> ADP + dUTP (R02331, EC 2.7.4.6). Catalysed by nucleoside-diphosphate kinase: ndk.

Pyrimidine deoxyribonucleotide biosynthesis, UDP => dTTP (module M00938, complete in this genome):
1. UDP <=> dUDP. Reaction R02018 (nrdE2, nrdF2, MDOR_29570), as in step 7 of module M00053.
2. dUDP <=> dUTP. Reaction R02331 (ndk), as in step 8 of module M00053.
3. dUTP => dUMP. dUTP + H2O <=> dUMP + Diphosphate (R02100, EC 3.6.1.23). Catalysed by dUTP diphosphatase: dut (MDOR_15490).
4. dUMP => dTMP. dUMP + 5,10-Methylenetetrahydrofolate <=> Dihydrofolate + dTMP (R02101, EC 2.1.1.45). Catalysed by thymidylate synthase: thyA (MDOR_14690). Alternatively: 5,10-Methylenetetrahydrofolate + dUMP + NADPH + H+ <=> Tetrahydrofolate + dTMP + NADP+ (R06613, EC 2.1.1.148). Catalysed by thymidylate synthase (FAD): thyX (MDOR_14720).
5. dTMP => dTDP. ATP + dTMP <=> ADP + dTDP (R02094, EC 2.7.4.9). Catalysed by dTMP kinase: tmk (MDOR_09250).
6. dTDP <=> dTTP. ATP + dTDP <=> ADP + dTTP (R02093, EC 2.7.4.6). Catalysed by nucleoside-diphosphate kinase: ndk.

Guanine ribonucleotide biosynthesis, IMP => GDP,GTP (module M00050, complete in this genome):
1. IMP => Xanthosine 5'-phosphate. IMP + NAD+ + H2O <=> Xanthosine 5'-phosphate + NADH + H+ (R01130, EC 1.1.1.205). Catalysed by IMP dehydrogenase: guaB (MDOR_07540), MDOR_07550.
2. Xanthosine 5'-phosphate => GMP. ATP + Xanthosine 5'-phosphate + Ammonia <=> AMP + Diphosphate + GMP (R01230, EC 6.3.5.2). Catalysed by GMP synthase (glutamine-hydrolysing): guaA (MDOR_07590). Alternatively: ATP + Xanthosine 5'-phosphate + L-Glutamine + H2O <=> AMP + Diphosphate + GMP + L-Glutamate (R01231, EC 6.3.5.2). Catalysed by GMP synthase (glutamine-hydrolysing): guaA.
3. GMP <=> GDP. ATP + GMP <=> ADP + GDP (R00332, EC 2.7.4.8). Catalysed by guanylate kinase: gmk (MDOR_16580).
4. GDP <=> GTP. ATP + GDP <=> ADP + GTP (R00330, EC 2.7.4.6). Catalysed by nucleoside-diphosphate kinase: ndk.

Pyrimidine ribonucleotide biosynthesis, UMP => UDP/UTP,CDP/CTP (module M00052, complete in this genome):
1. UMP <=> UDP. ATP + UMP <=> ADP + UDP (R00158, EC 2.7.4.22). Catalysed by uridylate kinase: pyrH (MDOR_13970).
2. UDP <=> UTP. ATP + UDP <=> ADP + UTP (R00156, EC 2.7.4.6). Catalysed by nucleoside-diphosphate kinase: ndk.
3. UTP => CTP. ATP + UTP + Ammonia <=> ADP + Orthophosphate + CTP (R00571, EC 6.3.4.2). Catalysed by CTP synthase: pyrG (MDOR_21490). Alternatively: ATP + UTP + L-Glutamine + H2O <=> ADP + Orthophosphate + CTP + L-Glutamate (R00573, EC 6.3.4.2). Catalysed by CTP synthase: pyrG.
4. CTP <=> CDP. ATP + CDP <=> ADP + CTP (R00570, EC 2.7.4.6). Catalysed by nucleoside-diphosphate kinase: ndk.

Adenine ribonucleotide biosynthesis, IMP => ADP,ATP (module M00049, complete in this genome):
1. IMP => N6-(1,2-Dicarboxyethyl)-AMP. GTP + IMP + L-Aspartate <=> GDP + Orthophosphate + N6-(1,2-Dicarboxyethyl)-AMP (R01135, EC 6.3.4.4). Catalysed by adenylosuccinate synthase: purA (MDOR_02210).
2. N6-(1,2-Dicarboxyethyl)-AMP => AMP. N6-(1,2-Dicarboxyethyl)-AMP <=> Fumarate + AMP (R01083, EC 4.3.2.2). Catalysed by adenylosuccinate lyase: purB (MDOR_32150).
3. AMP <=> ADP. ATP + AMP <=> 2 ADP (R00127, EC 2.7.4.3). Catalysed by adenylate kinase: adk (MDOR_06650).
4. ADP <=> ATP. ATP + NDP <=> ADP + Nucleoside triphosphate (R00331, EC 2.7.4.6). Catalysed by nucleoside-diphosphate kinase: ndk.

Adenine ribonucleotide degradation, AMP => Urate (module M00958, partly present):
1. AMP => IMP. Reaction R00181. No gene is listed for this step.
2. IMP => Inosine. IMP + H2O <=> Inosine + Orthophosphate (R01126, EC 3.1.3.5). Catalysed by 5'-nucleotidase: MDOR_13620.
3. From the substrate of step 1: AMP => Adenosine. AMP + H2O <=> Adenosine + Orthophosphate (R00183, EC 3.1.3.5). Catalysed by 5'-nucleotidase: MDOR_13620.
4. Adenosine => Inosine. Adenosine + H2O <=> Inosine + Ammonia (R01560, EC 3.5.4.4). Catalysed by adenosine deaminase: add (MDOR_08180); purine-nucleoside/S-methyl-5'-thioadenosine phosphorylase / adenosine deaminase: MDOR_23670.
5. Inosine <=> Hypoxanthine. Inosine + Orthophosphate <=> Hypoxanthine + alpha-D-Ribose 1-phosphate (R01863, EC 2.4.2.1). Catalysed by purine-nucleoside phosphorylase: punA (MDOR_08250); purine-nucleoside/S-methyl-5'-thioadenosine phosphorylase / adenosine deaminase: MDOR_23670.
6. Hypoxanthine => Xanthine. Reaction R01768 or R01769. No gene is listed for this step.
7. Xanthine => Urate. Reaction R02103 or R02107. No gene is listed for this step.

Guanine ribonucleotide degradation, GMP => Urate (module M00959, partly present):
1. GMP => Guanosine. GMP + H2O <=> Guanosine + Orthophosphate (R01227, EC 3.1.3.5). Catalysed by 5'-nucleotidase: MDOR_13620.
2. Guanosine <=> Guanine. Guanosine + Orthophosphate <=> Guanine + alpha-D-Ribose 1-phosphate (R02147, EC 2.4.2.1). Catalysed by purine-nucleoside phosphorylase: punA; purine-nucleoside/S-methyl-5'-thioadenosine phosphorylase / adenosine deaminase: MDOR_23670.
3. Guanine => Xanthine. Guanine + H2O <=> Xanthine + Ammonia (R01676, EC 3.5.4.3). Catalysed by guanine deaminase: guaD (MDOR_11310).
4. Xanthine => Urate. Reaction R02103 or R02107. No gene is listed for this step.

Further reactions:
  Adenine <=> AMP. AMP + Diphosphate <=> Adenine + 5-Phospho-alpha-D-ribose 1-diphosphate (R00190, EC 2.4.2.7). Catalysed by adenine phosphoribosyltransferase: apt (MDOR_16040).
  Hypoxanthine => IMP. IMP + Diphosphate <=> Hypoxanthine + 5-Phospho-alpha-D-ribose 1-diphosphate (R01132, EC 2.4.2.8). Catalysed by hypoxanthine phosphoribosyltransferase: hpt (MDOR_32980).
  GMP => IMP. IMP + Ammonia + NADP+ <=> GMP + NADPH + H+ (R01134, EC 1.7.1.7). Catalysed by GMP reductase: MDOR_20730.
  dGTP => Deoxyguanosine. dGTP + H2O <=> Deoxyguanosine + Triphosphate (R01856, EC 3.1.5.1). Catalysed by dGTPase: dgt (MDOR_25480).
  dGMP => Deoxyguanosine. dGMP + H2O <=> Deoxyguanosine + Orthophosphate (R01968, EC 3.1.3.5). Catalysed by 5'-nucleotidase: MDOR_13620.
  Deoxyguanosine <=> Guanine. Deoxyguanosine + Orthophosphate <=> Guanine + 2-Deoxy-D-ribose 1-phosphate (R01969, EC 2.4.2.1). Catalysed by purine-nucleoside phosphorylase: punA.
  Guanine => GMP. GMP + Diphosphate <=> Guanine + 5-Phospho-alpha-D-ribose 1-diphosphate (R01229, EC 2.4.2.8). Catalysed by hypoxanthine phosphoribosyltransferase: hpt.
  dGMP <=> dGDP. ATP + dGMP <=> ADP + dGDP (R02090, EC 2.7.4.8). Catalysed by guanylate kinase: gmk.
  Uracil => UMP. UMP + Diphosphate <=> Uracil + 5-Phospho-alpha-D-ribose 1-diphosphate (R00966, EC 2.4.2.9). Catalysed by uracil phosphoribosyltransferase: upp_1 (MDOR_08230), upp_2 (MDOR_36740); pyrimidine operon attenuation protein / uracil phosphoribosyltransferase: pyrR (MDOR_16480).
  UMP => Uridine. UMP + H2O <=> Uridine + Orthophosphate (R00963, EC 3.1.3.5). Catalysed by 5'-nucleotidase: MDOR_13620.
  CMP => Cytidine. CMP + H2O <=> Cytidine + Orthophosphate (R00511, EC 3.1.3.5). Catalysed by 5'-nucleotidase: MDOR_13620.
  CMP <=> CDP. ATP + CMP <=> ADP + CDP (R00512, EC 2.7.4.25). Catalysed by CMP/dCMP kinase: cmk (MDOR_21410).
  Cytidine => Uridine. Cytidine + H2O <=> Uridine + Ammonia (R01878, EC 3.5.4.5). Catalysed by cytidine deaminase: cdd (MDOR_08160).
  dUMP => dUDP. ATP + dUMP <=> ADP + dUDP (R02098, EC 2.7.4.9). Catalysed by dTMP kinase: tmk.
  dUMP => Deoxyuridine. dUMP + H2O <=> Deoxyuridine + Orthophosphate (R02102, EC 3.1.3.5). Catalysed by 5'-nucleotidase: MDOR_13620.
  dCMP => Deoxycytidine. dCMP + H2O <=> Deoxycytidine + Orthophosphate (R01664, EC 3.1.3.5). Catalysed by 5'-nucleotidase: MDOR_13620.
  dCMP <=> dCDP. ATP + dCMP <=> ADP + dCDP (R01665, EC 2.7.4.25). Catalysed by CMP/dCMP kinase: cmk.
  Deoxycytidine => Deoxyuridine. Deoxycytidine + H2O <=> Deoxyuridine + Ammonia (R02485, EC 3.5.4.5). Catalysed by cytidine deaminase: cdd.
  dCTP => dUTP. dCTP + H2O <=> dUTP + Ammonia (R02325, EC 3.5.4.13). Catalysed by dCTP deaminase: dcd (MDOR_01690).
  dTMP => Thymidine. dTMP + H2O <=> Thymidine + Orthophosphate (R01569, EC 3.1.3.5). Catalysed by 5'-nucleotidase: MDOR_13620.
  Thymidine <=> Thymine. Thymidine + Orthophosphate <=> Thymine + 2-Deoxy-D-ribose 1-phosphate (R01570, EC 2.4.2.4). Catalysed by thymidine phosphorylase: deoA (MDOR_08170).
  dTTP => dTMP. dTTP + H2O <=> dTMP + Diphosphate (R11323, EC 3.6.1.9, 3.6.1.-). Catalysed by nucleoside triphosphate diphosphatase: mazG (MDOR_29830); nucleoside triphosphate pyrophosphatase: MDOR_08900.
  Inosine => Hypoxanthine. Inosine + H2O <=> Hypoxanthine + D-Ribose (R01770, EC 3.2.2.1). Catalysed by purine nucleosidase: MDOR_07650.
  Adenosine <=> AMP. ATP + Adenosine <=> ADP + AMP (R00185, EC 2.7.1.20). Catalysed by adenosine kinase: MDOR_24120.
  Adenosine => Adenine. Adenosine + H2O <=> Adenine + D-Ribose (R01245, EC 3.2.2.1). Catalysed by purine nucleosidase: MDOR_07650.
  Adenosine <=> Adenine. Adenosine + Orthophosphate <=> Adenine + alpha-D-Ribose 1-phosphate (R01561, EC 2.4.2.1). Catalysed by purine-nucleoside phosphorylase: punA; purine-nucleoside/S-methyl-5'-thioadenosine phosphorylase / adenosine deaminase: MDOR_23670.
  Xanthine => Xanthosine 5'-phosphate. Xanthosine 5'-phosphate + Diphosphate <=> Xanthine + 5-Phospho-alpha-D-ribose 1-diphosphate (R02142, EC 2.4.2.8). Catalysed by hypoxanthine phosphoribosyltransferase: hpt.
  Xanthosine 5'-phosphate => Xanthosine. Xanthosine 5'-phosphate + H2O <=> Xanthosine + Orthophosphate (R02719, EC 3.1.3.5). Catalysed by 5'-nucleotidase: MDOR_13620.
  Xanthosine => Xanthine. Xanthosine + H2O <=> Xanthine + D-Ribose (R02143, EC 3.2.2.1). Catalysed by purine nucleosidase: MDOR_07650.
  Xanthosine <=> Xanthine. Xanthosine + Orthophosphate <=> Xanthine + alpha-D-Ribose 1-phosphate (R02297, EC 2.4.2.1). Catalysed by purine-nucleoside phosphorylase: punA.
  ATP => AMP. ATP + H2O <=> AMP + Diphosphate (R00087, EC 3.6.1.9). Catalysed by nucleoside triphosphate diphosphatase: mazG.
  GTP => GMP. GTP + H2O <=> GMP + Diphosphate (R00426, EC 3.6.1.9). Catalysed by nucleoside triphosphate diphosphatase: mazG.
  UTP => UMP. UTP + H2O <=> UMP + Diphosphate (R00662, EC 3.6.1.9, 3.6.1.-). Catalysed by nucleoside triphosphate diphosphatase: mazG; nucleoside triphosphate pyrophosphatase: MDOR_08900.
  CTP => CMP. CTP + H2O <=> CMP + Diphosphate (R00515, EC 3.6.1.9, 3.6.1.-). Catalysed by nucleoside triphosphate diphosphatase: mazG; nucleoside triphosphate pyrophosphatase: MDOR_08900.
  Guanosine => Guanine. Guanosine + H2O <=> Guanine + D-Ribose (R01677, EC 3.2.2.1). Catalysed by purine nucleosidase: MDOR_07650.
  XTP => Xanthosine 5'-phosphate. XTP + H2O <=> Xanthosine 5'-phosphate + Diphosphate (R02720, EC 3.6.1.66). Catalysed by XTP/dITP diphosphohydrolase: rdgB (MDOR_27020).
  dIDP <=> dITP. ATP + dIDP <=> ADP + dITP (R03530, EC 2.7.4.6). Catalysed by nucleoside-diphosphate kinase: ndk.
  dITP => 2'-Deoxyinosine 5'-phosphate. dITP + H2O <=> 2'-Deoxyinosine 5'-phosphate + Diphosphate (R03531, EC 3.6.1.66). Catalysed by XTP/dITP diphosphohydrolase: rdgB.
  2'-Deoxyinosine 5'-phosphate => Deoxyinosine. 2'-Deoxyinosine 5'-phosphate + H2O <=> Deoxyinosine + Orthophosphate (R12958, EC 3.1.3.5). Catalysed by 5'-nucleotidase: MDOR_13620.
  Deoxyinosine <=> Hypoxanthine. Deoxyinosine + Orthophosphate <=> Hypoxanthine + 2-Deoxy-D-ribose 1-phosphate (R02748, EC 2.4.2.1). Catalysed by purine-nucleoside phosphorylase: punA.
  IDP <=> ITP. ATP + IDP <=> ADP + ITP (R00722, EC 2.7.4.6). Catalysed by nucleoside-diphosphate kinase: ndk.
  dAMP <=> dADP. ATP + dAMP <=> ADP + dADP (R01547, EC 2.7.4.3). Catalysed by adenylate kinase: adk.
  dAMP => Deoxyadenosine. dAMP + H2O <=> Deoxyadenosine + Orthophosphate (R02088, EC 3.1.3.5). Catalysed by 5'-nucleotidase: MDOR_13620.
  Deoxyadenosine => Deoxyinosine. Deoxyadenosine + H2O <=> Deoxyinosine + Ammonia (R02556, EC 3.5.4.4). Catalysed by adenosine deaminase: add.
  Deoxyadenosine <=> Adenine. Deoxyadenosine + Orthophosphate <=> Adenine + 2-Deoxy-D-ribose 1-phosphate (R02557, EC 2.4.2.1). Catalysed by purine-nucleoside phosphorylase: punA.

Modules complete in this genome:
  Adenine ribonucleotide biosynthesis, IMP => ADP,ATP (M00049)
  Guanine ribonucleotide biosynthesis, IMP => GDP,GTP (M00050)
  Pyrimidine ribonucleotide biosynthesis, UMP => UDP/UTP,CDP/CTP (M00052)
  Deoxyribonucleotide biosynthesis, ADP/GDP/CDP/UDP => dATP/dGTP/dCTP/dUTP (M00053)
  Pyrimidine deoxyribonucleotide biosynthesis, UDP => dTTP (M00938)
